Path2Models BMID000000140527: Styrene degradation
Organism: Corynebacterium glutamicum (strain ATCC 13032 / DSM 20300 / JCM 1318 / LMG 3730 / NCIMB 10025)
4 reactions and 4 genes.
The model assigns no subsystems; reactions are grouped by the KEGG pathway of their KEGG reaction, so a group may be only a fragment of its pathway. Arrows are two-way because the pipeline did not curate directions.

reaction | equation | compartment | EC | gene rule | PMID
MNXR652_i: Phenylacetaldehyde:NAD+ oxidoreductase | H2O + phenylacetaldehyde + NAD(+) ⇌ 2 H(+) + NADH(2-) + phenylacetate | intracellular | 1.2.1.39, 1.2.1.5 | CGL_RS13525 [NCgl2619] or MetaCyc_GJDM_2698_MONOMER | -
MNXR11690_i: acrylamide hydro-lyase | H2O + acrylonitrile ⇌ acrylamide | intracellular | 4.2.1.66, 4.2.1.84 | - | -
MNXR55043_i: R05551 | H2O + acrylamide ⇌ acrylate + NH4(+) | intracellular | 3.5.1.4, 3.5.1.49 | MetaCyc_GJDM_2466_MONOMER or MetaCyc_GJDM_2880_MONOMER | -
MNXR9964_i: Acrylonitrile aminohydrolase | H(+) + 2 H2O + acrylonitrile ⇌ H(+) + acrylate + NH4(+) | intracellular | 3.5.5.1, 3.5.5.5, 3.5.5.7 | - | -

Genes: CGL_RS13525, MetaCyc_GJDM_2698_MONOMER, MetaCyc_GJDM_2466_MONOMER, MetaCyc_GJDM_2880_MONOMER